Pathway: Aminobenzoate degradation - Sphingomonas sp. NIC1
KEGG pathway snj00627
Organism: Sphingomonas sp. NIC1 (Prokaryotes > Bacteria > Alphaproteobacteria > Sphingomonas)
Derived from the reference map by orthology, which does not show that the pathway is active here.
Class: Metabolism > Xenobiotics biodegradation and metabolism

[Reactions]
  Crotonoyl-CoA => (S)-3-Hydroxybutanoyl-CoA. (S)-3-Hydroxybutanoyl-CoA <=> Crotonoyl-CoA + H2O (R03026, EC 4.2.1.17). Catalysed by enoyl-CoA hydratase: A7E77_03930.
  Thiobenzamide => Thiobenzamide S-oxide. Thiobenzamide + Oxygen + NADPH + H+ <=> Thiobenzamide S-oxide + NADP+ + H2O (R07836, EC 1.14.13.-). Catalysed by monooxygenase: A7E77_12135.
  Thiobenzamide S-oxide => Thiobenzamide S,S-dioxide. Thiobenzamide S-oxide + NADPH + H+ + Oxygen <=> Thiobenzamide S,S-dioxide + NADP+ + H2O (R07837, EC 1.14.13.-). Catalysed by monooxygenase: A7E77_12135.
  Benzamide => Benzoate. Benzamide + H2O <=> Benzoate + Ammonia (R05590, EC 3.5.1.4). Catalysed by amidase: A7E77_01285, A7E77_11095.
